Drug metabolism - other enzymes in Moraxella catarrhalis
Subsystem of 480.269 (emmamglass/ProbioticsAndWomensHealth), a genome-scale metabolic model of Moraxella catarrhalis. It holds 5 reactions and 4 genes.
The model file names no subsystems; reactions are grouped by the subsystem or pathway that their identifiers have in BiGG, VMH, KEGG or MetaCyc, so a group may be only a fragment of its pathway.
Identifiers like mct:MCR_0464 are KEGG genes, often of other species, which seem to stand in for this genome's matching genes.

1. 6-Methylthiopurine 5'-Monophosphate Ribonucleotide:Diphosphate Phospho-D-Ribosyltransferase, EC 2.4.2.8
   6-Methylmercaptopurine + PRPP <-> 6-Methylthioinosine-5'-monophosphate + PPi + H+  (cytosol)
   Genes: mct:MCR_0464 or agm:DCE93_11865

2. 6-Thioinosine 5'-Monophosphate:Diphosphate Phospho-D-Ribosyltransferase, EC 2.4.2.8
   Mercaptopurine + PRPP <-> 6-Thioinosine 5'-monophosphate + PPi + H+  (cytosol)
   Genes: mct:MCR_0464 or agm:DCE93_11865

3. 6-thioinosine 5'-monophosphate:NAD+ oxidoreductase, EC 1.1.1.205
   6-Thioinosine 5'-monophosphate + H2O + NAD <-> 6-Thioxanthine 5'-monophosphate + NADH + H+  (cytosol)
   Genes: mct:MCR_0491

4. 6-Thioxanthine 5'-Monophosphate:L-Glutamine Amido-Ligase (Amp-Forming), EC 6.3.5.2
   H2O + ATP + L-Glutamine + 6-Thioxanthine 5'-monophosphate <-> 6-Thioguanosine monophosphate + PPi + AMP + L-Glutamate + 3 H+  (cytosol)
   Genes: mct:MCR_0006

5. 6-Thioguanosine Monophosphate:Diphosphate Phospho-D-Ribosyltransferase, EC 2.4.2.8
   Thioguanine + PRPP <-> 6-Thioguanosine monophosphate + PPi + H+  (cytosol)
   Genes: mct:MCR_0464 or agm:DCE93_11865